Central Metabolism in an organism or community that the file does not name
Subsystem of bin_10_unicycler (gzampieri/coco_paper), a genome-scale metabolic model of an organism or community that the file does not name. It holds 5 reactions and 8 genes.
The model file names no subsystems; reactions are grouped by the subsystem or pathway that their identifiers have in BiGG, VMH, KEGG or MetaCyc, so a group may be only a fragment of its pathway.

- Butanoyl-CoA <=> Isobutyryl-CoA in the cytosol. Isobutyryl-CoA mutase (EC 5.4.99.13), encoded by bin_10_unicycler__3_50 and bin_10_unicycler__3_51.
- Myo-Inositol + NAD+ => H+ + NADH + 2-Inosose in the cytosol. Inositol 2-dehydrogenase (EC 1.1.1.18), encoded by bin_10_unicycler__13_20.
- 2-Oxoglutarate + CoA + Ferredoxin (oxidized form 4:2) => CO2 + H+ + Succinyl-CoA + Ferredoxin (reduced form 4:2) in the cytosol. 2-ketoglutarate ferredoxin oxidoreductase, encoded by bin_10_unicycler__1_306 and bin_10_unicycler__1_307 and bin_10_unicycler__1_308.
- Acetoacetate + Succinyl-CoA => Acetoacetyl-CoA + Succinate in the cytosol. 3-oxoacid CoA-transferase (Succinyl-CoA: acetoacetate) (EC 2.8.3.5), encoded by bin_10_unicycler__7_64.
- ATP + Phosphate + Pyruvate => AMP + H+ + Phosphoenolpyruvate + Diphosphate in the cytosol. Pyruvate,phosphate dikinase. (EC 2.7.9.1), encoded by bin_10_unicycler__1_351.

Genes: bin_10_unicycler__3_50, bin_10_unicycler__3_51, bin_10_unicycler__13_20, bin_10_unicycler__7_64, bin_10_unicycler__1_306, bin_10_unicycler__1_307, bin_10_unicycler__1_308, bin_10_unicycler__1_351